Starch and sucrose metabolism in Lacticaseibacillus casei 21/1
Subsystem of Lactobacillus casei 21/1 (Tjmoutinho/Lactobacillus), a genome-scale metabolic model of Lacticaseibacillus casei 21/1. It holds 11 reactions and 21 genes.
The model file names no subsystems; reactions are grouped by the subsystem or pathway that their identifiers have in BiGG, VMH, KEGG or MetaCyc, so a group may be only a fragment of its pathway.

1. ATP:alpha-D-glucose-1-phosphate adenylyltransferase (rxn00695_c), EC 2.7.7.27
   ATP + Glucose-1-phosphate <-> PPi + ADPglucose  (cytosol)
   Genes: 1051651_._3_._peg_._2027 and 1051651_._3_._peg_._2028

2. alpha,alpha-Trehalose:orthophosphate beta-D-glucosyltransferase (rxn01966_c), EC 2.4.1.64
   Phosphate + TRHL <-> D-Glucose + beta-D-Glucose 1-phosphate  (cytosol)
   Genes: 1051651_._3_._peg_._983 or 1051651_._3_._peg_._994

3. Maltose:phosphate 1-beta-D-glucosyltransferase (rxn01132_c), EC 2.4.1.8
   Phosphate + Maltose <-> D-Glucose + beta-D-Glucose 1-phosphate  (cytosol)
   Genes: 1051651_._3_._peg_._983 or 1051651_._3_._peg_._994

4. alpha,alpha-Trehalose-6-phosphate phosphoglucohydrolase (rxn00606_c), EC 3.2.1.122, 3.2.1.93
   H2O + Trehalose 6-phosphate <-> D-Glucose + D-glucose-6-phosphate  (cytosol)
   Genes: 1051651_._3_._peg_._519 or 1051651_._3_._peg_._630

5. Maltodextrin glucosidase (maltotriose) (rxn05746_c), EC 2.4.1.8, 3.2.1.20
   H2O + Amylotriose <-> D-Glucose + Maltose  (cytosol)
   Genes: 1051651_._3_._peg_._2760 or 1051651_._3_._peg_._2761 or 1051651_._3_._peg_._981 or 1051651_._3_._peg_._992

6. maltose glucohydrolase (rxn00022_c), EC 3.2.1.20
   H2O + Maltose -> 2 D-Glucose  (cytosol)
   Genes: (1051651_._3_._peg_._2760 or 1051651_._3_._peg_._2761 or 1051651_._3_._peg_._981 or 1051651_._3_._peg_._992) or 1051651_._3_._peg_._517 or (1051651_._3_._peg_._113 or 1051651_._3_._peg_._2749)

7. beta-D-Glucose 1-phosphate 1,6-phosphomutase (rxn01967_c), EC 5.4.2.6
   beta-D-Glucose 1-phosphate <-> beta-D-Glucose 6-phosphate  (cytosol)
   Genes: (1051651_._3_._peg_._984 or 1051651_._3_._peg_._995) or (1051651_._3_._peg_._984 or 1051651_._3_._peg_._995)

8. cellobiose glucohydrolase (rxn00020_c), EC 3.2.1.21
   H2O + CELB -> 2 beta-D-Glucose  (cytosol)
   Genes: 1051651_._3_._peg_._2746 or 1051651_._3_._peg_._53 or 1051651_._3_._peg_._557 or 1051651_._3_._peg_._710

9. 3-phospho-D-glyceroyl-phosphate:alpha-D-glucose-1-phosphate 6-phosphotransferase (rxn01215_c), EC 2.7.1.106
   H+ + Glucose-1-phosphate + 1,3-Bisphospho-D-glycerate <-> 3-Phosphoglycerate + alpha-D-glucose-1,6-biphosphate  (cytosol)
   Genes: 1051651_._3_._peg_._1406

10. Maltose-6'-phosphate 6-phosphoglucohydrolase (rxn00607_c), EC 3.2.1.122
   H2O + maltose-6-phosphate -> D-Glucose + D-glucose-6-phosphate  (cytosol)
   Genes: 1051651_._3_._peg_._2791

11. cellobiose glucohydrolase (rxn00222_c), EC 3.2.1.21, 3.2.1.74
   H2O + CELB -> 2 D-Glucose  (cytosol)
   Genes: 1051651_._3_._peg_._2746 or 1051651_._3_._peg_._53 or 1051651_._3_._peg_._557 or 1051651_._3_._peg_._710

Genes: 1051651_._3_._peg_._2760, 1051651_._3_._peg_._2761, 1051651_._3_._peg_._981, 1051651_._3_._peg_._992, 1051651_._3_._peg_._517, 1051651_._3_._peg_._113, 1051651_._3_._peg_._2749, 1051651_._3_._peg_._2027, 1051651_._3_._peg_._2028, 1051651_._3_._peg_._983, 1051651_._3_._peg_._994, 1051651_._3_._peg_._2746, 1051651_._3_._peg_._53, 1051651_._3_._peg_._557, 1051651_._3_._peg_._710, 1051651_._3_._peg_._1406, 1051651_._3_._peg_._984, 1051651_._3_._peg_._995, 1051651_._3_._peg_._519, 1051651_._3_._peg_._630, 1051651_._3_._peg_._2791